Reactions with no subsystem in Enterococcus faecalis B2202
Subsystem of AGORA2 Enterococcus faecalis B2202, a genome-scale metabolic model of Enterococcus faecalis B2202, version 2.01. It holds 11 reactions and 10 genes.

reaction | equation | compartment | EC | gene rule | PMID
ATPS4: ATP synthase (four protons for one ATP) | ADP [cytosol] + 4 H+ [extracellular space] + phosphate [cytosol] => ATP [cytosol] + H2O [cytosol] + 3 H+ [cytosol] | several | 3.6.3.14 | SOA_RS16990 and SOA_RS16985 and unknown gene and SOA_RS17005 and unknown gene and SOA_RS16995 and unknown genes and SOA_RS17000 | -
CYTBD: cytochrome oxidase bd (ubiquinol-8: 2 protons) | 2 H+ [cytosol] + 0.5 O2 [cytosol] + Ubiquinol-8 [cytosol] => H2O [cytosol] + 2 H+ [extracellular space] + Ubiquinone-8 [cytosol] | several | 1.10.3.14 | 1157384.3.1970.peg or 1157384.3.1971_17.peg | -
FRDO: frdo | Reduced ferredoxin + NADP+ => Oxidized ferredoxin + H+ + NADPH | cytosol | 1.18.1.2 | - | -
HYD1: hydrogenase (ubiquinone-8: 2 protons) | Hydrogen [cytosol] + 2 H+ [cytosol] + Ubiquinone-8 [cytosol] => 2 H+ [extracellular space] + Ubiquinol-8 [cytosol] | several | 1.12.99.6 | unknown genes and SOA_RS14790 and unknown genes | -
NADH5: NADH dehydrogenase (ubiquinone-8 ) | H+ + NADH + Ubiquinone-8 => NAD+ + Ubiquinol-8 | cytosol | 1.6.5.3 | SOA_RS14760 or SOA_RS06780 | -
CYTBD2: cytochrome oxidase bd (menaquinol-8: 2 protons) | 2 H+ [cytosol] + Menaquinol 8 [cytosol] + 0.5 O2 [cytosol] => H2O [cytosol] + 2 H+ [extracellular space] + Menaquinone 8 [cytosol] | several | 1.10.3.12 | 1157384.3.1970.peg or 1157384.3.1971_17.peg | -
NADH10: NADH dehydrogenase (menaquinone-8 & 0 protons) | H+ + Menaquinone 8 + NADH => Menaquinol 8 + NAD+ | cytosol | 1.6.5.3 | SOA_RS06780 or SOA_RS14760 | -
TMAOR1: Trimethylamine N-oxide reductase (menaquinol 8) | H+ + Menaquinol 8 + Trimethylamine N-oxide => H2O + Menaquinone 8 + trimethylamine | cytosol | 1.6.6.9 | - | -
bio1 | 0.0079397 10-Formyltetrahydrofolate + 0.0079397 2-Demethylmenaquinone 8 + 0.0079397 5-Methyltetrahydrofolate + 0.0079397 acyl carrier protein + 0.0018061 Peptidoglycan polymer (n subunits) + 0.0079397 Adenosylcobalamin + 0.0018061 Anteisoheptadecanoyllipoteichoic acid (n=24), linked, unsubstituted + 0.0018061 Anteisoheptadecanoyllipoteichoic acid (n=24), linked, N-acetyl-D-glucosamine + 0.0018061 Anteisoheptadecanoyllipoteichoic acid (n=24), linked, D-alanine substituted + 0.0018061 Anteisoheptadecanoyllipoteichoic acid (n=24), linked, glucose substituted + 0.26756 L-alanine + 0.0079397 S-Adenosyl-L-methionine + 0.1934 L-arginine + 0.14833 L-asparagine + 0.14833 L-aspartate + 41.2914 ATP + 0.0079397 calcium(2+) + 0.0079397 Chloride + 0.0085871 cardiolipin (tetraoctadecanoyl, n-C18:0) + 0.0085871 cardiolipin (14-methyl-hexadecanoyl, anteiso-C17) + 0.0085871 cardiolipin (15-methyl-hexadecanoyl, iso-C17) + 0.0079397 CoA + 0.0079397 Co2+ + 0.026124 CTP + 0.0079397 Cu2+ + 0.056954 L-cysteine + 0.016825 dATP + 0.010052 dCTP + 0.010052 dGTP + DNA replication + 0.016825 dTTP + 0.0079397 FAD + 0.0079397 Fe2+ + 0.0079397 Fe3+ + 0.261 L-glutamine + 0.261 L-glutamate + 0.40933 Glycine + 0.0018061 glycerol teichoic acid (n=45), linked, unsubstituted + 0.0018061 glycerol teichoic acid (n=45), linked, D-ala substituted + 0.0018061 glycerol teichoic acid (n=45), linked, glucose substituted + 0.0079397 Reduced glutathione + 0.042403 GTP + 41.257 H+ + 0.081948 L-histidine + 0.0018061 Isoheptadecanoyllipoteichoic acid (n=24), linked, unsubstituted + 0.0018061 Isoheptadecanoyllipoteichoic acid (n=24), linked, N-acetyl-D-glucosamine + 0.0018061 Isoheptadecanoyllipoteichoic acid (n=24), linked, D-alanine substituted + 0.0018061 Isoheptadecanoyllipoteichoic acid (n=24), linked, glucose substituted + 0.27043 L-isoleucine + 0.0079397 potassium + 0.34746 L-leucine + 0.3237 L-lysine + 0.1135 L-methionine + 0.0079397 magnesium + 0.0079397 Mn2+ + 0.0079397 Menaquinone 8 + 0.0079397 NAD+ + 0.0079397 NADP+ + 0.0085871 phosphatidylethanolamine (dioctadecanoyl, n-C18:0) + 0.0085871 Phosphatidylethanolamine (14-methyl-hexadecanoyl, anteiso-C17) + 0.0085871 Phosphatidylethanolamine (15-methyl-hexadecanoyl, iso-C17) + 0.0085871 Phosphatidylglycerol (dioctadecanoyl, n-C18:0) + 0.0085871 Phosphatidylglycerol (14-methyl-hexadecanoyl, anteiso-C17) + 0.0085871 Phosphatidylglycerol (15-methyl-hexadecanoyl, iso-C17) + 0.17619 L-phenylalanine + 0.0079397 Protoheme + 0.16103 L-proline + Protein biosynthesis + 0.0079397 Putrescine + 0.0079397 Pyridoxal 5-phosphate + 0.0079397 Ubiquinone-8 + 0.0079397 Riboflavin + RNA transcription + 0.21675 L-serine + 0.0079397 Siroheme + 0.0079397 sulfate + 0.0079397 Spermidine + 0.0018061 Stearoyllipoteichoic acid (n=24), linked, unsubstituted + 0.0018061 Stearoyllipoteichoic acid (n=24), linked, N-acetyl-D-glucosamine + 0.0018061 Stearoyllipoteichoic acid (n=24), linked, D-alanine substituted + 0.0018061 Stearoyllipoteichoic acid (n=24), linked, glucose substituted + 0.0018061 minor teichoic acid (acetylgalactosamine glucose phosphate, n=30) + 0.0079397 5,6,7,8-Tetrahydrofolate + 0.0079397 Thiamine diphosphate + 0.18684 L-threonine + 0.054496 L-tryptophan + 0.11104 L-tyrosine + 0.0018061 Undecaprenyl diphosphate + 0.028225 UTP + 0.30772 L-valine + 0.0079397 Zinc => 0.0072242 Peptidoglycan polymer (n-1 subunits) + 41.257 ADP + 0.0079397 apoprotein + Produced biomass + 0.0079397 Cobinamide + 0.0079397 5,6-Dimethylbenzimidazole + 45.354 H2O + 41.2491 phosphate + 0.1849 Diphosphate | cytosol | - | - | -
NADH9: NADH dehydrogenase (demethylmenaquinone-8 & 0 protons) | 2-Demethylmenaquinone 8 + H+ + NADH => 2-Demethylmenaquinol 8 + NAD+ | cytosol | 1.6.5.3 | SOA_RS06780 or SOA_RS14760 | -
TMAOR2: Trimethylamine N-oxide reductase (demethylmenaquinol 8) | 2-Demethylmenaquinol 8 + H+ + Trimethylamine N-oxide => 2-Demethylmenaquinone 8 + H2O + trimethylamine | cytosol | 1.6.6.9 | - | -